One subsystem of SRR9275397.asm1 (Gibbons-Lab/2021_microbiome_course_data), a genome-scale metabolic model of an organism or community that the file does not name: 19 reactions and 21 genes.
The model file names no subsystems; reactions are grouped by the subsystem or pathway that their identifiers have in BiGG, VMH, KEGG or MetaCyc, so a group may be only a fragment of its pathway.

1. Alkaline phosphatase  Dihydroneopterin, EC 3.1.3.1
   2-Amino-4-hydroxy-6-(erythro-1,2,3-trihydroxypropyl)dihydropteridine triphosphate + 3 H2O => Dihydroneopterin + 2 H+ + 3 Phosphate  (cytosol)
   Genes: k141_127_29

2. Folate reductase, EC 1.5.1.3
   Folate + NADPH + H+ => 7,8-Dihydrofolate + NADP+  (cytosol)
   Genes: k141_134_266

3. Formimidoyltransferase cyclodeaminase reversible, EC 4.3.1.4
   5-Formiminotetrahydrofolate + 2 H+ => 5,10-Methenyltetrahydrofolate + Ammonium  (cytosol)
   Genes: k141_59_70 or k141_59_73

4. Methenyltetrahydrofolate cyclohydrolase, EC 1.5.1.15, 3.5.4.9
   H2O + 5,10-Methenyltetrahydrofolate <=> 10-Formyltetrahydrofolate + H+  (cytosol)
   Genes: k141_37_63 or k141_59_73 or k141_5_17

5. Formyltetrahydrofolate deformylase, EC 3.5.1.10
   10-Formyltetrahydrofolate + H2O => Formate + H+ + 5,6,7,8-Tetrahydrofolate  (cytosol)
   Genes: k141_108_7

6. Formate-tetrahydrofolate ligase, EC 6.3.4.3
   ATP + Formate + 5,6,7,8-Tetrahydrofolate => 10-Formyltetrahydrofolate + ADP + Phosphate  (cytosol)
   Genes: k141_37_63 or k141_5_17

7. Glycine Cleavage System, EC 1.4.4.2, 1.8.1.4, 2.1.2.10
   Glycine + NAD+ + 5,6,7,8-Tetrahydrofolate => CO2 + 5,10-Methylenetetrahydrofolate + NADH + Ammonium  (cytosol)
   Genes: k141_40_14 or (k141_37_67 and k141_40_14 and k141_78_67 and k141_92_58)

8. Methylenetetrahydrofolate dehydrogenase (NADP), EC 1.5.1.5
   5,10-Methylenetetrahydrofolate + NADP+ <=> 5,10-Methenyltetrahydrofolate + NADPH  (cytosol)
   Genes: k141_37_63 or k141_5_17

9. Methenyltetrahydrofolate cyclohydrolase, EC 1.5.1.15, 3.5.4.9
   H2O + 5,10-Methenyltetrahydrofolate => 10-Formyltetrahydrofolate + H+  (cytosol)
   Genes: k141_5_17

10. Tetrahydrofolate aminomethyltransferase, EC 2.1.2.10
   H2O + 5,10-Methenyltetrahydrofolate => 5-Formyltetrahydrofolate + H+  (cytosol)
   Genes: k141_26_113

11. Aminomethyltransferase, EC 2.1.2.10
   5-Formyltetrahydrofolate + H+ => H2O + 5,10-Methenyltetrahydrofolate  (cytosol)
   Genes: k141_92_58

12. 5 formethyltetrahydrofolate cyclo ligase, EC 6.3.3.2
   5-Formyltetrahydrofolate + ATP => ADP + 5,10-Methenyltetrahydrofolate + Phosphate  (cytosol)
   Genes: k141_140_6

13. 5-Formyltetrahydrofolate, EC 2.1.2.5
   5-Formyltetrahydrofolate + L-Glutamate => N-Formyl-L-glutamate + 5,6,7,8-Tetrahydrofolate  (cytosol)
   Genes: k141_59_70

14. Methylenetetrahydrofolate dehydrogenase  NAD, EC 1.5.1.15
   5,10-Methylenetetrahydrofolate + NAD+ => 5,10-Methenyltetrahydrofolate + NADH  (cytosol)
   Genes: k141_5_17

15. 5,10-methylenetetrahydrofolate reductase (NADH), EC 1.5.1.20
   2 H+ + 5,10-Methylenetetrahydrofolate + NADH => 5-Methyltetrahydrofolate + NAD+  (cytosol)
   Genes: k141_134_156

16. 5 10 methylenetetrahydrofolatereductase  NADPH, EC 1.5.1.20
   2 H+ + 5,10-Methylenetetrahydrofolate + NADPH => 5-Methyltetrahydrofolate + NADP+  (cytosol)
   Genes: k141_124_24 or k141_147_65

17. Glycolaldehyde dehydrogenase, EC 1.2.1.21
   Glycolaldehyde + H2O + NAD+ => Glycolate + 2 H+ + NADH  (cytosol)
   Genes: k141_116_31 or k141_134_115

18. 2-amino-4-hydroxy-6-hydroxymethyldihydropteridine diphosphokinase
   2 Amino 4 hydroxy 6 hydroxymethyl 7 8 dihydropteridine + ATP => 2 Amino 4 hydroxy 6 hydroxymethyl 7 8 dihydropteridine diphosphate + AMP + H+  (cytosol)
   Genes: k141_75_55 or k141_75_7 or k141_78_4

19. Dihydropteroate synthase, EC 2.5.1.15
   2 Amino 4 hydroxy 6 hydroxymethyl 7 8 dihydropteridine diphosphate + 4-Aminobenzoate => Dihydropteroate + Diphosphate  (cytosol)
   Genes: k141_75_55

Subsystem: Folate Metabolism